1921510.0 (lanl/friendlyNets): Nitrogen metabolism
Organism: Tardibacter chloracetimidivorans
4 reactions and 5 genes.
The model file names no subsystems; reactions are grouped by the subsystem or pathway that their identifiers have in BiGG, VMH, KEGG or MetaCyc, so a group may be only a fragment of its pathway.

1. ammonium-hydroxide:NADP+ oxidoreductase (rxn00568_c0), EC 1.6.6.-, 1.7.1.15, 1.7.1.4
   3 NADH + 5 H+ + Nitrite => 2 H2O + 3 NAD + NH3  (cytosol)
   Genes: WP_072595976.1 and WP_226998604.1 and WP_072595975.1

2. carbonate hydro-lyase (carbon-dioxide-forming) (rxn00102_c0), EC 4.2.1.1
   H+ + H2CO3 <=> H2O + CO2  (cytosol)
   Genes: WP_072596510.1 or WP_083579058.1

3. Nitrite reductase (NAD(P)H) (rxn00569_c0), EC 1.7.1.4
   3 NADPH + 5 H+ + Nitrite => 2 H2O + 3 NADP + NH3  (cytosol)
   Genes: WP_226998604.1 or WP_072595975.1

4. carbamate hydro-lyase (rxn05064_c0), EC 3.5.1.110, 4.2.1.104
   Carbamate + 2 H+ => CO2 + NH3  (cytosol)